# Cardiolipin Biosynthesis CL(13:0/a-17:0/a-17:0/24:0) (SMP0271229)

Organism: Mus musculus
Category: Metabolite Pathway / Metabolic

## Summary
Cardiolipin (CL) is an important component of the inner mitochondrial membrane where it constitutes about 20% of the total lipid composition. It is essential for the optimal function of numerous enzymes that are involved in mitochondrial energy metabolism (Wikipedia). Cardiolipin biosynthesis occurs mainly in the mitochondria, but there also exists an alternative synthesis route for CDP-diacylglycerol that takes place in the endoplasmic reticulum. This second route may supplement this pathway. All membrane-localized enzymes are coloured dark green in the image. First, dihydroxyacetone phosphate (or glycerone phosphate) from glycolysis is used by the cytosolic enzyme glycerol-3-phosphate dehydrogenase [NAD(+)] to synthesize sn-glycerol 3-phosphate. Second, the mitochondrial outer membrane enzyme glycerol-3-phosphate acyltransferase esterifies an acyl-group to the sn-1 position of sn-glycerol 3-phosphate to form 1-acyl-sn-glycerol 3-phosphate (lysophosphatidic acid or LPA). Third, the enzyme 1-acyl-sn-glycerol-3-phosphate acyltransferase converts LPA into phosphatidic acid (PA or 1,2-diacyl-sn-glycerol 3-phosphate) by esterifying an acyl-group to the sn-2 position of the glycerol backbone. PA is then transferred to the inner mitochondrial membrane to continue cardiolipin synthesis. Fourth, magnesium-dependent phosphatidate cytidylyltransferase catalyzes the conversion of PA into CDP-diacylglycerol. Fifth, CDP-diacylglycerol--glycerol-3-phosphate 3-phosphatidyltransferase synthesizes phosphatidylglycerophosphate (PGP). Sixth, phosphatidylglycerophosphatase and protein-tyrosine phosphatase dephosphorylates PGP to form phosphatidylglycerol (PG). Last, cardiolipin synthase catalyzes the synthesis of cardiolipin by transferring a phosphatidyl group from a second CDP-diacylglycerol to PG. It requires a divalent metal cation cofactor.

## References
PMID 3027100, PMID 3755721, PMID 3015943, PMID 1721057, PMID 16682971, PMID 16141072